One subsystem of AGORA2 Staphylococcus aureus subsp aureus 58 424, a genome-scale metabolic model of Staphylococcus aureus subsp aureus 58 424, version 2.01: 11 reactions and 3 genes.

reaction | equation | compartment | EC | gene rule | PMID
Cobinamide adenyltransferase | ATP + Cobinamide + H+ <-> Adenosyl cobinamide + triphosphate(5-) | cytosol | 2.5.1.17 | - | -
Adenosyl cobinamide kinase | Adenosyl cobinamide + ATP -> Adenosyl cobinamide phosphate + ADP + H+ | cytosol | 2.7.1.156 | - | -
Adenosyl cobinamide phosphate guanyltransferase | Adenosyl cobinamide phosphate + GTP + H+ -> Adenosine-GDP-cobinamide + Diphosphate | cytosol | 2.7.1.156 | - | -
Adenosylcobalamin 5-phosphate synthase | Adenosine-GDP-cobinamide + N1-(alpha-D-ribosyl)-5,6-dimethylbenzimidazole -> Adenosylcobalamin + GMP + H+ | cytosol | 3.1.3.73 | - | -
cob(I)alamin adenosyltransferase | ATP + Cob(I)alamin + H+ <-> Adenosylcobalamin + triphosphate(5-) | cytosol | 2.5.1.17 | - | -
Oxygen Independent coproporphyrinogen-III oxidase | 2 S-Adenosyl-L-methionine + Coproporphyrinogen III -> 2 CO2 + 2 5-Deoxyadenosine + 2 L-methionine + Protoporphyrinogen IX | cytosol | 1.3.99.22 | - | -
alpha-ribazole 5-phosphate phosphatase | N1-(5-Phospho-alpha-D-ribosyl)-5,6-dimethylbenzimidazole + H2O -> phosphate + N1-(alpha-D-ribosyl)-5,6-dimethylbenzimidazole | cytosol | 3.1.3.- | - | -
S adenosyl L methionine uroporphyrinogen III C methyltransferase | S-Adenosyl-L-methionine + Uroporphyrinogen III <-> S-Adenosyl-L-homocysteine + H+ + Precorrin 1 | cytosol | - | SCAG_RS07060 | -
S adenosyl L methionine precorrin 1 C methyltransferase | S-Adenosyl-L-methionine + Precorrin 1 <-> S-Adenosyl-L-homocysteine + dihydrosirohydrochlorin | cytosol | - | SCAG_RS07060 | -
sirohydrochlorin dehydrogenase (NAD) | dihydrosirohydrochlorin + NAD+ -> H+ + NADH + sirohydrochlorin | cytosol | 1.3.1.76, 2.1.1.107 | 585144.3.867_2.peg or 585144.3.97_1.peg | -
sirohydrochlorin ferrochelatase | Fe2+ + sirohydrochlorin -> 3 H+ + Siroheme | cytosol | 2.1.1.107, 1.3.1.76, 4.99.1.4 | - | -

Subsystem: Vitamin B12 metabolism